Alanine, aspartate and glutamate metabolism in Neisseria meningitidis FAM18
Subsystem of 272831.7 (emmamglass/PATHGENN), a genome-scale metabolic model of Neisseria meningitidis FAM18. It holds 18 reactions and 22 genes.
The model file names no subsystems; reactions are grouped by the subsystem or pathway that their identifiers have in BiGG, VMH, KEGG or MetaCyc, so a group may be only a fragment of its pathway.
The model names genes by KEGG entries, such as nmc:NMC1606. These are probably homologs, not this organism's own genes.

1. ASNN (rxn30618_c), EC 3.5.1.1, 3.5.1.38
   L-Asparagine + H2O -> NH3 + L-Aspartate  (cytosol)
   Genes: nmc:NMC1606

2. ARGSS (rxn27717_c), EC 6.3.4.5
   Citrulline + ATP + L-Aspartate -> L-Argininosuccinate + PPi + AMP + 2 H+  (cytosol)
   Genes: nmd:NMBG2136_2019

3. 2-(Nomega-L-arginino)succinate arginine-lyase (fumarate-forming) (rxn27716_c), EC 4.3.2.1
   L-Argininosuccinate <-> L-Arginine + Fumarate  (cytosol)
   Genes: nmc:NMC0580

4. L-Aspartate ammonia-lyase (rxn00347_c), EC 3.5.1.38, 4.3.1.1
   L-Aspartate <-> NH3 + Fumarate  (cytosol)
   Genes: nmc:NMC1185

5. 2-oxoglutarate-glutamate aminotransferase (rxn30355_c), EC 2.6.1.1
   2-Oxoglutarate + L-Aspartate <-> L-Glutamate + Oxaloacetate  (cytosol)
   Genes: pmut:DPM13_18890 or nmc:NMC0479

6. Glucosamine--Fructose-6-Phosphate Aminotransferase (Isomerizing) (rxn32371_c), EC 2.6.1.16
   L-Glutamine + D-fructose-6-phosphate <-> L-Glutamate + D-Glucosamine phosphate  (cytosol)
   Genes: nmw:NMAA_0021 or red:roselon_00100

7. ALT (rxn38029_c), EC 2.6.1.2
   2-Oxoglutarate + L-Alanine <-> Pyruvate + L-Glutamate  (cytosol)
   Genes: lhk:LHK_02491 or nmd:NMBG2136_1365

8. Glutamate-Ammonia Ligase (rxn19836_c), EC 6.3.1.2
   ATP + NH3 + L-Glutamate -> ADP + Phosphate + L-Glutamine + H+  (cytosol)
   Genes: nms:NMBM01240355_0369

9. GLUN (rxn30680_c), EC 3.5.1.2, 3.5.1.38, 6.3.5.4
   H2O + L-Glutamine -> NH3 + L-Glutamate  (cytosol)
   Genes: nmc:NMC0363 or haxi:HAALTHF_04080n or nmj:NM96_12960 or nmp:NMBB_2113

10. L-Glutamate:NAD+ oxidoreductase (deaminating) (rxn19827_c), EC 1.4.1.2, 1.4.1.3, 1.4.1.4
   H2O + NAD + L-Glutamate <-> NADH + NH3 + 2-Oxoglutarate + H+  (cytosol)
   Genes: nmc:NMC1413

11. 2-Oxoglutaramate amidohydrolase (rxn31885_c), EC 3.5.1.-, 3.5.1.111, 3.5.1.3
   2-Oxoglutaramate + H2O <-> NH3 + 2-Oxoglutarate  (cytosol)
   Genes: hgn:E6W36_08880

12. Glutamate Dehydrogenase 2 (rxn27887_c), EC 1.4.1.3, 1.4.1.4
   H2O + NADP + L-Glutamate <-> NADPH + NH3 + 2-Oxoglutarate + H+  (cytosol)
   Genes: nmp:NMBB_1961

13. (S)-1-Pyrroline-5-Carboxylate:Nadp+ Oxidoreductase (rxn33563_c), EC 1.5.1.12
   2 H2O + NADP + 1-Pyrroline-5-carboxylate <-> NADPH + L-Glutamate + H+  (cytosol)
   Genes: nmc:NMC1766

14. 1-Pyrroline-5-Carboxylate Dehydrogenase (rxn32901_c), EC 1.5.1.12
   2 H2O + NAD + 1-Pyrroline-5-carboxylate <-> NADH + L-Glutamate + H+  (cytosol)
   Genes: nmc:NMC1766

15. 2-Oxosuccinamate amidohydrolase (rxn24177_c), EC 3.5.1.-, 3.5.1.3
   2-Oxosuccinamate + H2O <-> NH3 + Oxaloacetate  (cytosol)
   Genes: hgn:E6W36_08880

16. L-ASPARTATE-OXIDASE-RXN (rxn32053_c), EC 1.4.3.16, 1.4.3.2
   H2O + O2 + L-Aspartate -> NH3 + H2O2 + Oxaloacetate  (cytosol)
   Genes: nmc:NMC1773

17. Succinate-Semialdehyde Dehydrogenase (Nad(P)+) (rxn32195_c), EC 1.2.1.16, 1.2.1.79
   4-Oxobutanoate + H2O + NADP <-> NADPH + Succinate + 2 H+  (cytosol)
   Genes: nmc:NMC1423 or nmd:NMBG2136_1252

18. Succinate-semialdehyde dehydrogenase (rxn31894_c), EC 1.2.1.16, 1.2.1.24
   H2O + NAD + 4-Oxobutanoate <-> NADH + Succinate + 2 H+  (cytosol)
   Genes: nmc:NMC1423 or nmd:NMBG2136_1252

Genes: nmc:NMC0363, haxi:HAALTHF_04080n, nmj:NM96_12960, nmp:NMBB_2113, nmd:NMBG2136_2019, nmw:NMAA_0021, red:roselon_00100, nmc:NMC1606, lhk:LHK_02491, nmd:NMBG2136_1365, nmc:NMC1185, pmut:DPM13_18890, nmc:NMC0479, hgn:E6W36_08880, nms:NMBM01240355_0369, nmc:NMC1423, nmd:NMBG2136_1252, nmc:NMC1773, nmc:NMC1413, nmp:NMBB_1961, nmc:NMC1766, nmc:NMC0580